One subsystem of S57_minglc_871_04-11-2021 (andreas-wagner-uzh/community-assembly-2022), a genome-scale metabolic model of an organism or community that the file does not name: 5 reactions.
The model file names no subsystems; reactions are grouped by the subsystem or pathway that their identifiers have in BiGG, VMH, KEGG or MetaCyc, so a group may be only a fragment of its pathway.

1. L-Aspartate racemase
   L-Aspartate → D-Aspartate  (cytosol)

2. D-Aspartate:oxygen oxidoreductase (deaminating)
   H2O + O2 + D-Aspartate → NH3 + H2O2 + Oxaloacetate  (cytosol)

3. L-Glutamate:NADP+ oxidoreductase (deaminating)
   H2O + NADP + L-Glutamate ⇌ NADPH + NH3 + 2-Oxoglutarate + H+  (cytosol)

4. L-Aspartate 4-carboxy-lyase
   L-Aspartate → CO2 + L-Alanine  (cytosol)

5. 2-Oxoglutaramate amidohydrolase
   H2O + 2-Oxoglutaramate → NH3 + 2-Oxoglutarate  (cytosol)

Subsystem: Alanine, aspartate and glutamate metabolism